One subsystem of SRR9222477.asm1 (Gibbons-Lab/2021_microbiome_course_data), a genome-scale metabolic model of an organism or community that the file does not name: 6 reactions and 3 genes.
The model file names no subsystems; reactions are grouped by the subsystem or pathway that their identifiers have in BiGG, VMH, KEGG or MetaCyc, so a group may be only a fragment of its pathway.

1. Adenosylcobinamide-phosphate synthase, EC 6.3.1.10
   Adenosyl-cobyric acid + 1-Aminopropan-2-ol + ATP → Adenosyl cobinamide + ADP + H+ + Phosphate  (cytosol)
   Genes: k141_93_6

2. Adenosylcobinamide-phosphate synthase, EC 6.3.1.10
   Adenosyl-cobyric acid + D-1-Aminopropan-2-ol O-phosphate + ATP → Adenosyl cobinamide phosphate + ADP + H+ + Phosphate  (cytosol)
   Genes: k141_93_6

3. Hydroxymethylpyrimidine kinase (CTP)
   4-Amino-5-hydroxymethyl-2-methylpyrimidine + CTP → 4-Amino-2-methyl-5-phosphomethylpyrimidine + CDP + H+  (cytosol)
   Genes: k141_42_105

4. Hydroxymethylpyrimidine kinase (UTP)
   4-Amino-5-hydroxymethyl-2-methylpyrimidine + UTP → 4-Amino-2-methyl-5-phosphomethylpyrimidine + H+ + UDP  (cytosol)
   Genes: k141_42_105

5. Hydroxymethylpyrimidine kinase (GTP)
   4-Amino-5-hydroxymethyl-2-methylpyrimidine + GTP → 4-Amino-2-methyl-5-phosphomethylpyrimidine + GDP + H+  (cytosol)
   Genes: k141_42_105

6. Phosphopantothenate-cysteine ligase, EC 6.3.2.5
   D-4'-Phosphopantothenate + CTP + L-Cysteine → N-((R)-4-Phosphopantothenoyl)-L-cysteine + CDP + H+ + Phosphate  (cytosol)
   Genes: k141_65_122

Subsystem: Vitamins and Cofactor Biosynthesis